Starch and sucrose metabolism in an organism or community that the file does not name
Subsystem of bin79.mdl (vicru93/Community-scale-metabolic-modelling-in-AD), a genome-scale metabolic model of an organism or community that the file does not name. It holds 11 reactions and 21 genes.
The model file names no subsystems; reactions are grouped by the subsystem or pathway that their identifiers have in BiGG, VMH, KEGG or MetaCyc, so a group may be only a fragment of its pathway.

- beta-D-Glucose 1-phosphate <=> beta-D-Glucose 6-phosphate in the cytosol. beta-D-Glucose 1-phosphate 1,6-phosphomutase (EC 5.4.2.6), encoded by bin79.fa_assembly.RAST.CDS.1302_mRNA and bin79.fa_assembly.RAST.CDS.1302.
- H2O + Trehalose 6-phosphate <=> D-Glucose + D-glucose-6-phosphate in the cytosol. alpha,alpha-Trehalose-6-phosphate phosphoglucohydrolase (EC 3.2.1.93, 3.2.1.122), encoded by bin79.fa_assembly.RAST.CDS.1027_mRNA and bin79.fa_assembly.RAST.CDS.1027.
- Maltose + Maltotetraose <=> D-Glucose + Maltopentaose in the cytosol. Amylomaltase (maltotetraose) (EC 2.4.1.25, 3.2.1.20, 2.4.1.8, 4.2.1.131), encoded by bin79.fa_assembly.RAST.CDS.820 and bin79.fa_assembly.RAST.CDS.820_mRNA.
- Maltose + Maltopentaose <=> D-Glucose + Maltohexaose in the cytosol. Amylomaltase (maltopentaose) (EC 2.4.1.25, 3.2.1.20, 2.4.1.8, 4.2.1.131), encoded by bin79.fa_assembly.RAST.CDS.820 and bin79.fa_assembly.RAST.CDS.820_mRNA.
- Maltose + Amylotriose <=> D-Glucose + Maltotetraose in the cytosol. Amylomaltase (maltotriose) (EC 2.4.1.25, 3.2.1.20, 2.4.1.8, 4.2.1.131), encoded by bin79.fa_assembly.RAST.CDS.820 and bin79.fa_assembly.RAST.CDS.820_mRNA.
- H2O + Amylotriose <=> D-Glucose + Maltose in the cytosol. Maltodextrin glucosidase (maltotriose) (EC 3.2.1.20, 2.4.1.8), encoded by bin79.fa_assembly.RAST.CDS.184_mRNA and bin79.fa_assembly.RAST.CDS.184.
- Phosphate + CELB <=> D-Glucose + Glucose-1-phosphate in the cytosol. cellobiose:phosphate alpha-D-glucosyltransferase (EC 2.4.1.20), encoded by bin79.fa_assembly.RAST.CDS.1764_mRNA and bin79.fa_assembly.RAST.CDS.1764.
- ATP + Glucose-1-phosphate => PPi + ADPglucose in the cytosol. ATP:alpha-D-glucose-1-phosphate adenylyltransferase (EC 2.7.7.27), encoded by bin79.fa_assembly.RAST.CDS.1161_mRNA and bin79.fa_assembly.RAST.CDS.1161.
- H2O + Maltose => 2 D-Glucose in the cytosol. maltose glucohydrolase (EC 3.2.1.20), encoded by bin79.fa_assembly.RAST.CDS.184_mRNA and bin79.fa_assembly.RAST.CDS.184.
- H+ + UDPglucuronate => CO2 + UDP-xylose in the cytosol. UDP-D-glucuronate carboxy-lyase (UDP-D-xylose-forming) (EC 4.1.1.35), encoded by bin79.fa_assembly.RAST.CDS.689 and bin79.fa_assembly.RAST.CDS.689_mRNA.
- H2O + CELB => 2 D-Glucose in the cytosol. cellobiose glucohydrolase (EC 3.2.1.21, 3.2.1.74), encoded by bin79.fa_assembly.RAST.CDS.1869 and bin79.fa_assembly.RAST.CDS.1577 and bin79.fa_assembly.RAST.CDS.76_mRNA and bin79.fa_assembly.RAST.CDS.76 and bin79.fa_assembly.RAST.CDS.1575_mRNA and bin79.fa_assembly.RAST.CDS.1577_mRNA and bin79.fa_assembly.RAST.CDS.1575.

Genes: bin79.fa_assembly.RAST.CDS.184_mRNA, bin79.fa_assembly.RAST.CDS.184, bin79.fa_assembly.RAST.CDS.820, bin79.fa_assembly.RAST.CDS.820_mRNA, bin79.fa_assembly.RAST.CDS.1161_mRNA, bin79.fa_assembly.RAST.CDS.1161, bin79.fa_assembly.RAST.CDS.1302_mRNA, bin79.fa_assembly.RAST.CDS.1302, bin79.fa_assembly.RAST.CDS.1027_mRNA, bin79.fa_assembly.RAST.CDS.1027, bin79.fa_assembly.RAST.CDS.689, bin79.fa_assembly.RAST.CDS.689_mRNA, bin79.fa_assembly.RAST.CDS.1869, bin79.fa_assembly.RAST.CDS.1577, bin79.fa_assembly.RAST.CDS.76_mRNA, bin79.fa_assembly.RAST.CDS.76, bin79.fa_assembly.RAST.CDS.1575_mRNA, bin79.fa_assembly.RAST.CDS.1577_mRNA, bin79.fa_assembly.RAST.CDS.1575, bin79.fa_assembly.RAST.CDS.1764_mRNA, bin79.fa_assembly.RAST.CDS.1764